BiGGr 562_50519: Nucleotide Metabolism
Organism: Escherichia coli (genome 562.50519)
9 reactions and 9 genes.
The model file names no subsystems; reactions are grouped by the subsystem or pathway that their identifiers have in BiGG, VMH, KEGG or MetaCyc, so a group may be only a fragment of its pathway.

reaction | equation | compartment | EC | gene rule | PMID
CYTDK2_1: cytidine kinase (GTP) | cytidine + GTP(4-) → cytidine 5'-monophosphate(2-) + GDP(3-) + hydron | cytosol | - | KHEOGINC_03026 | -
DURIPP_1: deoxyuridine phosphorylase | 2'-deoxyuridine + phosphate ⇌ 2-deoxy-alpha-D-ribose 1-phosphate(2-) + uracil | cytosol | - | KHEOGINC_00399 or KHEOGINC_00397 | -
PUNP2_1: purine-nucleoside phosphorylase (Deoxyadenosine) | 2'-deoxyadenosine + phosphate ⇌ 2-deoxy-alpha-D-ribose 1-phosphate(2-) + adenine | cytosol | - | KHEOGINC_00397 | -
URIK1_1: uridine kinase (ATP:Uridine) | ATP(4-) + uridine → ADP(3-) + hydron + uridine 5'-monophosphate(2-) | cytosol | - | KHEOGINC_03026 | -
NTPP2_1: Nucleoside triphosphate pyrophosphorylase (gtp) | GTP(4-) + H2O → guanosine 5'-monophosphate(2-) + hydron + diphosphate(3-) | cytosol | - | KHEOGINC_00278 or KHEOGINC_02331 | -
ADPRDP_1: ADPribose diphosphatase | ADP-D-ribose(2-) + H2O → adenosine 5'-monophosphate(2-) + 2 hydron + D-ribofuranose 5-phosphate(2-) | cytosol | - | KHEOGINC_01602 or KHEOGINC_01950 | -
NTPP9_1: Nucleoside triphosphate pyrophosphorylase (itp) | H2O + ITP(4-) → hydron + IMP(2-) + diphosphate(3-) | cytosol | - | KHEOGINC_02145 | -
NTPP11_1: Nucleoside triphosphate pyrophosphorylase (xtp) | H2O + XTP(4-) → hydron + diphosphate(3-) + 5'-xanthylate(2-) | cytosol | - | KHEOGINC_02145 | -
ATPX5P: pyridoxamine kinase | ATP(4-) + pyridoxaminium(1+) → ADP(3-) + hydron + pyridoxamine 5'-phosphate(1-) | cytosol | - | KHEOGINC_02637 | -

Genes: KHEOGINC_03026, KHEOGINC_00399, KHEOGINC_00397, KHEOGINC_00278, KHEOGINC_02331, KHEOGINC_01602, KHEOGINC_01950, KHEOGINC_02145, KHEOGINC_02637